output_orthofinder_from_HS (PaulineGHG/aucomana): peptidoglycan biosynthesis II (staphylococci)
Organism: an organism or community that the file does not name
5 reactions and 7 genes.

1. peptidoglycan synthetase FtsI (RXN-11291)
   2 ditrans,octacis-undecaprenyldiphospho-N-acetyl-(N-acetylglucosaminyl)muramoyl-L-alanyl-γ-D-isoglutaminyl-L-lysyl-(glycyl)5-D-alanyl-D-alanine -> H+ + di-trans,octa-cis-undecaprenyl diphosphate + a peptidoglycan dimer (S. aureus)  (cytosol)
   Genes: (ECIAI1_0083) or (ECIAI1_0147)

2. D-alanyl-D-alanine carboxypeptidase/D-alanyl-D-alanine-endopeptidase (RXN-11065)
   2 a peptidoglycan dimer (S. aureus) -> a peptidoglycan with D,D cross-link (S. aureus) + D-alanine  (cytosol)
   Genes: (ECIAI1_0878) or (ECIAI1_2080) or (ECIAI1_3330)

3. phospho-N-acetylmuramoyl-pentapeptide- transferase (RXN-8975)
   UDP-N-acetyl-α-D-muramoyl-L-alanyl-γ-D-glutamyl-L-lysyl-D-alanyl-D-alanine + di-trans,octa-cis-undecaprenyl phosphate <-> undecaprenyl-diphospho-N-acetylmuramoyl-L-alanyl-γ-D-glutamyl-L-lysyl- D-alanyl-D-alanine + UMP  (cytosol)
   Genes: ECIAI1_0086

4. undecaprenyldiphospho-muramoylpentapeptide beta-N-acetylglucosaminyltransferase (RXN-8976)
   undecaprenyl-diphospho-N-acetylmuramoyl-L-alanyl-γ-D-glutamyl-L-lysyl- D-alanyl-D-alanine + UDP-N-acetyl-α-D-glucosamine -> H+ + ditrans,octacis-undecaprenyldiphospho-N-acetyl-(N-acetyl-β-D-glucosaminyl)muramoyl-L-alanyl-γ-D-glutamyl-L-lysyl-D-alanyl-D-alanine + UDP  (cytosol)
   Genes: ECIAI1_0089

5. peptidoglycan synthetase FtsI (RXN-15521)
   a peptidoglycan with (L-alanyl-γ-D-glutamyl-L-lysyl-D-alanyl-D-alanine) pentapeptide + ditrans,octacis-undecaprenyldiphospho-N-acetyl-(N-acetyl-β-D-glucosaminyl)muramoyl-L-alanyl-γ-D-glutamyl-L-lysyl-D-alanyl-D-alanine -> di-trans,octa-cis-undecaprenyl diphosphate + a peptidoglycan with (L-alanyl-γ-D-glutamyl-L-lysyl-D-alanyl-D-alanine) pentapeptide  (cytosol)
   Genes: (ECIAI1_0083) or (ECIAI1_0147)